1262913.0 (lanl/friendlyNets): Biotin metabolism
Organism: Parabacteroides sp. CAG:409
6 reactions and 4 genes.
The model file names no subsystems; reactions are grouped by the subsystem or pathway that their identifiers have in BiGG, VMH, KEGG or MetaCyc, so a group may be only a fragment of its pathway.

- BIOT + ATP -> PPi + Biotinyl-5-AMP in the cytosol. Biotin:CoA ligase (AMP-forming) (EC 6.2.1.11, 6.3.4.10, 6.3.4.11), encoded by CDE59337.1.
- Biotinyl-5-AMP + Apo-[carboxylase] <-> AMP + H+ + Holo-[carboxylase] in the cytosol. Biotinyl-5'-AMP:apo-[carboxylase] ligase (AMP-forming) (EC 6.3.4.10, 6.3.4.11, 6.3.4.15), encoded by CDE59337.1.
- Pimeloyl-CoA + L-Alanine + H+ -> CoA + CO2 + 8-Amino-7-oxononanoate in the cytosol. 6-Carboxyhexanoyl-CoA:L-alanine C-carboxyhexanoyltransferase (decarboxylating) (EC 2.3.1.47), encoded by CDE59233.1.
- 8-Amino-7-oxononanoate + S-Adenosyl-L-methionine <-> 7-8-Diaminononanoate + S-Adenosyl-4-methylthio-2-oxobutanoate in the cytosol. S-Adenosyl-L-methionine:8-amino-7-oxononanoate aminotransferase (EC 2.6.1.62), encoded by CDE59231.1.
- ATP + CO2 + 7-8-Diaminononanoate -> Dethiobiotin + ADP + Phosphate + 3 H+ in the cytosol. 7,8-Diaminononanoate:carbon-dioxide cyclo-ligase (EC 6.3.3.3), encoded by CDE59241.1.
- 7-Hydroxy-7-oxoheptanoyl-[acyl-carrier protein] + L-Alanine + H+ -> CO2 + 8-Amino-7-oxononanoate + ACP in the cytosol. RXN-11484 (EC 2.3.1.47), encoded by CDE59233.1.